RA8 (SystemsBioinformatics/pub-data): UTP and CTP de novo biosynthesis
Organism: Pseudomonas putida KT2440
3 reactions and 3 genes.

1. UMP kinase (RXN-12002), EC 2.7.4.22, 2.7.4.14
   ATP + UMP => ADP + UDP  (system)
   Genes: PP_1593

2. UDP kinase (UDPKIN-RXN), EC 2.7.4.6
   ATP + UDP => ADP + UTP  (system)
   Genes: PP_0849

3. CTP synthase;CTP synthetase (CTPSYN-RXN), EC 6.3.4.2
   ATP + L-glutamine + UTP + H2O => ADP + CTP + L-glutamate + 2 H+ + phosphate  (system)
   Genes: PP_1610